A KEGG organism pathway
Organism: Bacillus sp. BH072 (Prokaryotes > Bacteria > Bacilli > Bacillus)
Derived from the reference map by orthology, which does not show that the pathway is active here.

Reaction sequence 1
1) D-Ribulose 5-phosphate + Formaldehyde <=> D-arabino-Hex-3-ulose 6-phosphate (R05338, EC 4.1.2.43). Catalysed by 3-hexulose-6-phosphate synthase: OY17_04480.
2) D-arabino-Hex-3-ulose 6-phosphate <=> D-Fructose 6-phosphate (R05339, EC 5.3.1.27). Catalysed by 6-phospho-3-hexuloisomerase: OY17_04475.
3) D-Fructose 6-phosphate => D-Fructose 1,6-bisphosphate. ATP + D-Fructose 6-phosphate <=> ADP + D-Fructose 1,6-bisphosphate (R00756, EC 2.7.1.11). Catalysed by 6-phosphofructokinase 1: OY17_16435.
4) D-Fructose 1,6-bisphosphate <=> D-Glyceraldehyde 3-phosphate. D-Fructose 1,6-bisphosphate <=> Glycerone phosphate + D-Glyceraldehyde 3-phosphate (R01068, EC 4.1.2.13). Catalysed by fructose-bisphosphate aldolase, class II: OY17_00815.

Reaction sequence 2
1) 3-Phospho-D-glycerate => 3-Phosphonooxypyruvate. 3-Phospho-D-glycerate + NAD+ <=> 3-Phosphonooxypyruvate + NADH + H+ (R01513, EC 1.1.1.95). Catalysed by D-3-phosphoglycerate dehydrogenase / 2-oxoglutarate reductase: OY17_12500, OY17_13880.
2) 3-Phosphonooxypyruvate => O-Phospho-L-serine. O-Phospho-L-serine + 2-Oxoglutarate <=> 3-Phosphonooxypyruvate + L-Glutamate (R04173, EC 2.6.1.52). Catalysed by phosphoserine aminotransferase: OY17_07815.
3) O-Phospho-L-serine => L-Serine. O-Phospho-L-serine + H2O <=> L-Serine + Orthophosphate (R00582, EC 3.1.3.3). Catalysed by phosphoserine phosphatase: OY17_16295.

Further reactions
* Glycine => L-Serine. 5,10-Methylenetetrahydrofolate + Glycine + H2O <=> Tetrahydrofolate + L-Serine (R00945, EC 2.1.2.1). Catalysed by glycine hydroxymethyltransferase: OY17_00705.
* 2-Phospho-D-glycerate <=> Phosphoenolpyruvate. 2-Phospho-D-glycerate <=> Phosphoenolpyruvate + H2O (R00658, EC 4.2.1.11). Catalysed by enolase 1/2/3: eno (OY17_18895).
* Oxaloacetate => (S)-Malate. (S)-Malate + NAD+ <=> Oxaloacetate + NADH + H+ (R00342, EC 1.1.1.37). Catalysed by malate dehydrogenase: OY17_16385.
* Acetate <=> Acetyl phosphate. ATP + Acetate <=> ADP + Acetyl phosphate (R00315, EC 2.7.2.1). Catalysed by acetate kinase: OY17_16520.
* Acetyl phosphate <=> Acetyl-CoA. Acetyl-CoA + Orthophosphate <=> CoA + Acetyl phosphate (R00230, EC 2.3.1.8). Catalysed by phosphate acetyltransferase: eutD (OY17_01090).
* Acetate <=> Acetyl-CoA. ATP + Acetate + CoA <=> AMP + Diphosphate + Acetyl-CoA (R00235, EC 6.2.1.1). Catalysed by acetyl-CoA synthetase: OY17_16565, OY17_16720.
* (2R)-3-Sulfolactate => 3-Sulfopyruvate. (2R)-3-Sulfolactate + NAD+ <=> 3-Sulfopyruvate + NADH + H+ (R07136, EC 1.1.1.37). Catalysed by malate dehydrogenase: OY17_16385.
* D-Fructose 1,6-bisphosphate => D-Fructose 6-phosphate. D-Fructose 1,6-bisphosphate + H2O <=> D-Fructose 6-phosphate + Orthophosphate (R00762, EC 3.1.3.11). Catalysed by fructose-1,6-bisphosphatase II: glpX (OY17_00800); fructose-1,6-bisphosphatase III: OY17_02175.
* L-Serine => 5,10-Methylenetetrahydromethanopterin. L-Serine + 5,6,7,8-Tetrahydromethanopterin <=> 5,10-Methylenetetrahydromethanopterin + Glycine + H2O (R09099, EC 2.1.2.1). Catalysed by glycine hydroxymethyltransferase: OY17_00705.
* 2-Phospho-D-glycerate <=> 3-Phospho-D-glycerate (R01518, EC 5.4.2.12). Catalysed by 2,3-bisphosphoglycerate-independent phosphoglycerate mutase: OY17_18900.
* Formate => CO2. Formate + NAD+ <=> H+ + CO2 + NADH (R00519, EC 1.17.1.9). Catalysed by formate dehydrogenase major subunit: OY17_09235, OY17_15440.
* S-(Hydroxymethyl)glutathione => S-Formylglutathione. S-(Hydroxymethyl)glutathione + NAD+ <=> S-Formylglutathione + NADH + H+ (R06983, EC 1.1.1.284). Catalysed by S-(hydroxymethyl)glutathione dehydrogenase / alcohol dehydrogenase: OY17_04445, OY17_05555.

The pathway described above: Methane metabolism - Bacillus sp. BH072
KEGG pathway bacb00680
Class: Metabolism > Energy metabolism

Modules complete in this genome
* Serine biosynthesis, glycerate-3P => serine (M00020)
* Formaldehyde assimilation, ribulose monophosphate pathway (M00345)
